N-glycan degradation in Clostridium botulinum F str Langeland
Subsystem of AGORA2 Clostridium botulinum F str Langeland, a genome-scale metabolic model of Clostridium botulinum F str Langeland, version 2.01. It holds 4 reactions and 3 genes.

1. CMP-N-acetylneuraminate:alpha-N-acetylneuraminyl-2,3-beta-D-galactoside alpha-2,8-N-acetylneuraminyltransferase
   CMP-N-acetyl-beta-neuraminate(2-) + alpha-N-acetylneuraminosyl-(2->3)-beta-D-galactosyl-(1->4)-beta-D-glucosylceramide(1-) <-> CMP + GD3 + proton  (cytosol)
   Genes: CLI_RS09525

2. CMP-N-acetylneuraminate:alpha-N-acetylneuraminyl-2,3-beta-D-galactoside alpha-2,8-N-acetylneuraminyltransferase
   alpha-N-Acetylneuraminyl-2,3-beta-D-galactosyl-R + CMP-N-acetyl-beta-neuraminate(2-) <-> alpha-N-Acetylneuraminyl-2,8-alpha-N-acetylneuraminyl-2,3-beta-D- galactosyl-R + CMP + proton  (cytosol)
   Genes: CLI_RS09525

3. Acylneuraminyl hydrolase
   N-acetylneuraminate + GT1b <-> GQ1 + Water  (cytosol)
   Genes: CLI_RS04640 or CLI_RS14190

4. Acylneuraminyl hydrolase
   N-acetylneuraminate + D-galactosyl-N-acylsphingosine + proton <-> N-Acetylneuraminyl-Galactosylceramide + Water  (cytosol)
   Genes: CLI_RS04640 or CLI_RS14190

Genes: CLI_RS09525, CLI_RS04640, CLI_RS14190